EMBL GEMs Prevotella maculosa DSM 19339 JCM 15638: Exchange and demand reactions
Organism: Prevotella maculosa DSM 19339 JCM 15638
154 reactions.

Boundary reactions, extracellular space, both ways: (S)-Propane-1,2-diol; D-Glucose; H2O; 2',3'-Cyclic AMP; 2',3'-Cyclic CMP; 2',3'-Cyclic GMP; 2',3'-Cyclic UMP; H+; L-Leucine; 3-Methylbutanoic acid; L-alanine-D-glutamate-meso-2,6-diaminoheptanedioate; 4-Aminobenzoate; 4-Hydroxy-L-threonine; Chloride; L-alanine-D-glutamate-meso-2,6-diaminoheptanedioate-D-alanine; Dextrin; L-Arabinose; Alpha-L-Arabinan (3 subunits); L Arabinitol; Acetaldehyde; N-Acetyl-D-glucosamine; Acetate; Choline; N-Acetylmuramate; Phosphate; Adenosine; Inosine; Ammonium; Adenine; L-Malate; D-Alanyl-D-alanine; L-Asparagine; L-Cysteine; D-Alanine; L-Glutamine; L-Arginine; Allantoin; Cys-Gly; Maltose; Maltotriose; Starch n=1200 repeat units (300 repeat units amylose, 900 repeat units amylopectin, corresponds to potatoe starch); Amylose (n=300 repeat units, alpha-1,4-glc); N-Acetyl-D-glucosamine(anhydrous)N-Acetylmuramic acid; D Arabinose; Fe3+; L-Aspartate; Potassium; Methanol; Butyrate (n-C4:0); Benzoate; Calcium; Choline sulfate; Citrate; Magnesium; Mn2+; Co2+; Zinc; Succinate; Formate; Cold adapted KDO(2)-lipid (A); Oxalate; CO2; Cytosine; Cu2+; O2; Cytidine; Deoxyadenosine; Deoxyinosine; DAMP; Decanoate (n-C10:0); DCMP; Deoxycytidine; DGMP; Deoxyguanosine; DIMP; D-Lactate; Deoxyribose; DUMP; Deoxyuridine; Phosphoethanolamine KDO(2)-lipid (A); D-Galacturonate; Ethanolamine; Ethanol; H2; Fe2+; Enterochelin; Fe-enterobactin; Folate; L-Fucose; Fumarate; Sn-Glycero-3-phosphoethanolamine; D-Galactose; Beta D-Galactose; Galactitol; Reduced glutathione; D-Glucuronate; Beta-1,3/1,4-glucan (Barley, n=6, Glc beta1->3,4 Glc); Beta-1,3/1,4-glucan (Barley, n=4, Glc beta1->3,4 Glc); Glycerol 3-phosphate; Glycolate; Glycogen (n=1500 repeat units) (glc alpha 1,4/6 glc); Glycerol; Guanosine; Oxidized glutathione; Hydrogen peroxide; Guanine; Hydrogen sulfide; 4-Hydroxyphenylacetate; Hypoxanthine; Indole; Myo-Inositol; KDO(2)-lipid IV(A); Alpha L Arabinan; Lactose; L-alanine-L-glutamate; Laminaribiose; Laminarin (n=30 repeat units, beta -1,3 glc); L-Lyxose; Undecaprenyl diphosphate; Nicotinate; NMN; Nitrite; UMP; Nitrate; Uridine; Undecaprenyl diphosphate galactose-rhamnose-mannose-abequose-acetyl; Propionate (n-C3:0); L-Prolinylglycine; Pullulan (n=1200 repeat units, alpha-1,4 and alph-1,6 bounds); Pyruvate; Sulfate; L-Valine; Raffinose; Spermidine; L-Rhamnose; Salmochelin-S4-Fe-III; Salmochelin-S4; D-Sorbitol; Sucrose; D-tartrate; Thiamin; Thymidine; Trimethylamine; Trimethylamine N-oxide; Toluene; Trehalose; Undecaprenyl phosphate; Xanthosine; Xylan (12 backbone units, 3 glcur side chain); Xylan (4 backbone units, 1 glcur side chain).
Boundary reactions, extracellular space, both ways: Xylan (8 backbone units, 2 glcur side chain); Xylotriose; Xylobiose.
Boundary reactions, cytosol, leaves the system: 4-hydroxy-5-methyl-3(2H)-furanone.